Phenylpropanoid biosynthesis in an organism or community that the file does not name
Subsystem of HOT1A3_DRAM_genome_annotated_KO_2023_05_03_10_00_30_gapfill_model_SEED_model (wosnat/HOT1A3-model), a genome-scale metabolic model of an organism or community that the file does not name. It holds 3 reactions and 2 genes.
The model file names no subsystems; reactions are grouped by the subsystem or pathway that their identifiers have in BiGG, VMH, KEGG or MetaCyc, so a group may be only a fragment of its pathway.

1. rxn02415 (rxn02415_c0), EC 4.1.1.-
   H+ + Caffeate => CO2 + 3,4-Dihydroxystyrene  (cytosol_0)
   Genes: ACZ81_RS00880

2. beta-D-Glucosyl-2-coumarinate glucohydrolase (rxn03402_c0), EC 3.2.1.21
   H2O + beta-D-Glucosyl-2-coumarinate <=> D-Glucose + 2-Coumarinate  (cytosol_0)
   Genes: ACZ81_RS18565

3. phenylacrylic acid decarboxylase (rxn02118_c0), EC 4.1.1.-
   H+ + 4-Coumarate => CO2 + 4-Vinylphenol  (cytosol_0)
   Genes: ACZ81_RS00880

Genes: ACZ81_RS00880, ACZ81_RS18565